One subsystem of AGORA 1.03 Curtobacterium flaccumfaciens UCD-AKU, a genome-scale metabolic model of Curtobacterium flaccumfaciens UCD-AKU: 131 reactions and 22 genes (part 1 of 2).

1. enoyl-[acyl-carrier-protein] reductase (NADPH) (n-C10:0), EC 2.3.1.86
   proton + Nicotinamide adenine dinucleotide phosphate - reduced + trans-Dec-2-enoyl-[acyl-carrier protein] → Decanoyl-ACP (n-C10:0ACP) + Nicotinamide adenine dinucleotide phosphate  (cytosol)
   Genes: g.31863.CDS.233 or g.31863.CDS.3145

2. 3-oxoacyl-[acyl-carrier-protein] synthase (n-C12:0), EC 2.3.1.86
   Decanoyl-ACP (n-C10:0ACP) + proton + Malonyl-[acyl-carrier protein] → 3-Oxododecanoyl-[acyl-carrier protein] + acyl carrier protein + carbon dioxide  (cytosol)
   Genes: (g.31863.CDS.884 or g.31863.CDS.2057) and (g.31863.CDS.2162 or g.31863.CDS.2894)

3. 3-oxoacyl-[acyl-carrier-protein] reductase (n-C12:0), EC 1.1.1.100, 2.3.1.-, 2.3.1.85
   3-Oxododecanoyl-[acyl-carrier protein] + proton + Nicotinamide adenine dinucleotide phosphate - reduced ⇌ (R)-3-Hydroxydodecanoyl-[acyl-carrier protein] + Nicotinamide adenine dinucleotide phosphate  (cytosol)
   Genes: g.31863.CDS.721 or g.31863.CDS.2586 or g.31863.CDS.271 or g.31863.CDS.1230 or g.31863.CDS.2218 or g.31863.CDS.316 or g.31863.CDS.848 or g.31863.CDS.1584

4. acyl-[acyl-carrier-protein] synthetase  (n-C12:0), EC 6.2.1.
   acyl carrier protein + ATP + laurate → AMP + Dodecanoyl-ACP (n-C12:0ACP) + Diphosphate  (cytosol)

5. 3-oxoacyl-[acyl-carrier-protein] synthase (n-C14:0), EC 2.3.1.86
   Dodecanoyl-ACP (n-C12:0ACP) + proton + Malonyl-[acyl-carrier protein] → 3-Oxotetradecanoyl-[acyl-carrier protein] + acyl carrier protein + carbon dioxide  (cytosol)
   Genes: (g.31863.CDS.884 or g.31863.CDS.2057) and (g.31863.CDS.2162 or g.31863.CDS.2894)

6. 3-oxoacyl-[acyl-carrier-protein] reductase (n-C14:0), EC 1.1.1.100, 2.3.1.-, 2.3.1.85
   3-Oxotetradecanoyl-[acyl-carrier protein] + proton + Nicotinamide adenine dinucleotide phosphate - reduced ⇌ (R)-3-Hydroxytetradecanoyl-[acyl-carrier protein] + Nicotinamide adenine dinucleotide phosphate  (cytosol)
   Genes: g.31863.CDS.1584 or g.31863.CDS.848 or g.31863.CDS.316 or g.31863.CDS.1230 or g.31863.CDS.2218 or g.31863.CDS.271 or g.31863.CDS.2586 or g.31863.CDS.721

7. Fatty-acyl-ACP synthase (n-C14:0ACP), reversed
   acyl carrier protein + carbon dioxide + Water + Myristoyl-ACP (n-C14:0ACP) + 2 Nicotinamide adenine dinucleotide phosphate → Dodecanoyl-ACP (n-C12:0ACP) + 3 proton + Malonyl-[acyl-carrier protein] + 2 Nicotinamide adenine dinucleotide phosphate - reduced  (cytosol)
   Genes: unknown gene

8. 3-oxoacyl-[acyl-carrier-protein] synthase (n-C10:0), EC 2.3.1.86
   proton + Malonyl-[acyl-carrier protein] + Octanoyl-ACP (n-C8:0ACP) → 3-Oxodecanoyl-[acyl-carrier protein] + acyl carrier protein + carbon dioxide  (cytosol)
   Genes: (g.31863.CDS.2057 or g.31863.CDS.884) and (g.31863.CDS.2894 or g.31863.CDS.2162)

9. 3-oxoacyl-[acyl-carrier-protein] reductase (n-C10:0), EC 1.1.1.100, 2.3.1.-, 2.3.1.85
   3-Oxodecanoyl-[acyl-carrier protein] + proton + Nicotinamide adenine dinucleotide phosphate - reduced ⇌ (R)-3-Hydroxydecanoyl-[acyl-carrier protein] + Nicotinamide adenine dinucleotide phosphate  (cytosol)
   Genes: g.31863.CDS.1584 or g.31863.CDS.848 or g.31863.CDS.1230 or g.31863.CDS.2218 or g.31863.CDS.316 or g.31863.CDS.721 or g.31863.CDS.2586 or g.31863.CDS.271

10. 10-methyl-undecanoyl-ACPmalonyl-[acyl-carrier-protein] C-acyltransferase (decarboxylating)
   10-methyl-undecanoyl-ACP + proton + Malonyl-[acyl-carrier protein] → 12-methyl-3-oxo-tridecanoyl-ACP + acyl carrier protein + carbon dioxide  (cytosol)
   Genes: (g.31863.CDS.2162 or g.31863.CDS.2894) and (g.31863.CDS.884 or g.31863.CDS.2057)

11. 12-methyl-3-oxo-tridecanoyl-ACPNADP+ oxidoreductase
   12-methyl-3-oxo-tridecanoyl-ACP + proton + Nicotinamide adenine dinucleotide phosphate - reduced ⇌ 12-methyl-3-hydroxy-tridecanoyl-ACP + Nicotinamide adenine dinucleotide phosphate  (cytosol)
   Genes: g.31863.CDS.1584 or g.31863.CDS.848 or g.31863.CDS.316 or g.31863.CDS.1230 or g.31863.CDS.2218 or g.31863.CDS.271 or g.31863.CDS.2586 or g.31863.CDS.721

12. 10-methyl-dodecanoyl-ACPmalonyl-[acyl-carrier-protein] C-acyltransferase (decarboxylating)
   10-methyl-dodecanoyl-ACP + proton + Malonyl-[acyl-carrier protein] → 12-methyl-3-oxo-tetra-decanoyl-ACP + acyl carrier protein + carbon dioxide  (cytosol)
   Genes: (g.31863.CDS.2057 or g.31863.CDS.884) and (g.31863.CDS.2162 or g.31863.CDS.2894)

13. 12-methyl-3-oxo-tetra-decanoyl-ACPNADP+ oxidoreductase
   12-methyl-3-oxo-tetra-decanoyl-ACP + proton + Nicotinamide adenine dinucleotide phosphate - reduced ⇌ 12-methyl-3-hydroxy-tetra-decanoyl-ACP + Nicotinamide adenine dinucleotide phosphate  (cytosol)
   Genes: g.31863.CDS.848 or g.31863.CDS.1584 or g.31863.CDS.721 or g.31863.CDS.2586 or g.31863.CDS.271 or g.31863.CDS.1230 or g.31863.CDS.2218 or g.31863.CDS.316

14. 12-methyl-3-hydroxy-tetra-decanoyl-ACP hydro-lyase
   12-methyl-3-hydroxy-tetra-decanoyl-ACP → 12-methyl-trans-tetra-dec-2-enoyl-ACP + Water  (cytosol)
   Genes: unknown gene

15. 12mtmrs2eACP[c][e]:nad[c]P+ oxidoreductase (A-specific)
   12-methyl-trans-tetra-dec-2-enoyl-ACP + proton + Nicotinamide adenine dinucleotide phosphate - reduced → 12-methyl-tetra-decanoyl-ACP + Nicotinamide adenine dinucleotide phosphate  (cytosol)
   Genes: g.31863.CDS.3145 or g.31863.CDS.233

16. 12-methyl-tetra-decanoyl-ACPmalonyl-[acyl-carrier-protein] C-acyltransferase (decarboxylating)
   12-methyl-tetra-decanoyl-ACP + proton + Malonyl-[acyl-carrier protein] → 14-methyl-3-oxo-hexa-decanoyl-ACP + acyl carrier protein + carbon dioxide  (cytosol)
   Genes: (g.31863.CDS.2162 or g.31863.CDS.2894) and (g.31863.CDS.884 or g.31863.CDS.2057)

17. 14-methyl-3-oxo-hexa-decanoyl-ACPNADP+ oxidoreductase
   14-methyl-3-oxo-hexa-decanoyl-ACP + proton + Nicotinamide adenine dinucleotide phosphate - reduced ⇌ 14-methyl-3-hydroxy-hexa-decanoyl-ACP + Nicotinamide adenine dinucleotide phosphate  (cytosol)
   Genes: g.31863.CDS.1584 or g.31863.CDS.848 or g.31863.CDS.1230 or g.31863.CDS.2218 or g.31863.CDS.316 or g.31863.CDS.2586 or g.31863.CDS.721 or g.31863.CDS.271

18. 14-methyl-3-hydroxy-hexa-decanoyl-ACP hydro-lyase
   14-methyl-3-hydroxy-hexa-decanoyl-ACP → 14-methyl-trans-hexa-dec-2-enoyl-ACP + Water  (cytosol)
   Genes: unknown gene

19. 14mtpalm2eACP[c][e]:nad[c]P+ oxidoreductase (A-specific)
   14-methyl-trans-hexa-dec-2-enoyl-ACP + proton + Nicotinamide adenine dinucleotide phosphate - reduced → 14-methyl-hexa-decanoyl-ACP + Nicotinamide adenine dinucleotide phosphate  (cytosol)
   Genes: g.31863.CDS.233 or g.31863.CDS.3145

20. 11-methyl-dodecanoyl-ACPmalonyl-[acyl-carrier-protein] C-acyltransferase (decarboxylating)
   11-methyl-dodecanoyl-ACP + proton + Malonyl-[acyl-carrier protein] → 13-methyl-3-oxo-tetra-decanoyl-ACP + acyl carrier protein + carbon dioxide  (cytosol)
   Genes: (g.31863.CDS.2057 or g.31863.CDS.884) and (g.31863.CDS.2894 or g.31863.CDS.2162)

21. 13-methyl-3-oxo-tetra-decanoyl-ACPNADP+ oxidoreductase
   13-methyl-3-oxo-tetra-decanoyl-ACP + proton + Nicotinamide adenine dinucleotide phosphate - reduced ⇌ 13-methyl-3-hydroxy-tetra-decanoyl-ACP + Nicotinamide adenine dinucleotide phosphate  (cytosol)
   Genes: g.31863.CDS.721 or g.31863.CDS.2586 or g.31863.CDS.271 or g.31863.CDS.1230 or g.31863.CDS.2218 or g.31863.CDS.316 or g.31863.CDS.848 or g.31863.CDS.1584

22. 13-methyl-3-hydroxy-tetra-decanoyl-ACP hydro-lyase
   13-methyl-3-hydroxy-tetra-decanoyl-ACP → 13-methyl-trans-tetra-dec-2-enoyl-ACP + Water  (cytosol)
   Genes: unknown gene

23. 13mtmrs2eACP[c][e]:nad[c]P+ oxidoreductase (A-specific)
   13-methyl-trans-tetra-dec-2-enoyl-ACP + proton + Nicotinamide adenine dinucleotide phosphate - reduced → 13-methyl-tetra-decanoyl-ACP + Nicotinamide adenine dinucleotide phosphate  (cytosol)
   Genes: g.31863.CDS.3145 or g.31863.CDS.233

24. 13-methyl-tetra-decanoyl-ACPmalonyl-[acyl-carrier-protein] C-acyltransferase (decarboxylating)
   13-methyl-tetra-decanoyl-ACP + proton + Malonyl-[acyl-carrier protein] → 15-methyl-3-oxo-hexa-decanoyl-ACP + acyl carrier protein + carbon dioxide  (cytosol)
   Genes: (g.31863.CDS.2894 or g.31863.CDS.2162) and (g.31863.CDS.2057 or g.31863.CDS.884)

25. 15-methyl-3-oxo-hexa-decanoyl-ACPNADP+ oxidoreductase
   15-methyl-3-oxo-hexa-decanoyl-ACP + proton + Nicotinamide adenine dinucleotide phosphate - reduced ⇌ 15-methyl-3-hydroxy-hexa-decanoyl-ACP + Nicotinamide adenine dinucleotide phosphate  (cytosol)
   Genes: g.31863.CDS.848 or g.31863.CDS.1584 or g.31863.CDS.271 or g.31863.CDS.721 or g.31863.CDS.2586 or g.31863.CDS.316 or g.31863.CDS.1230 or g.31863.CDS.2218

26. 15-methyl-3-hydroxy-hexa-decanoyl-ACP hydro-lyase
   15-methyl-3-hydroxy-hexa-decanoyl-ACP → 15-methyl-trans-hexa-dec-2-enoyl-ACP + Water  (cytosol)
   Genes: unknown gene

27. 15mtpalm2eACP[c][e]:nad[c]P+ oxidoreductase (A-specific)
   15-methyl-trans-hexa-dec-2-enoyl-ACP + proton + Nicotinamide adenine dinucleotide phosphate - reduced → 15-methyl-hexa-decanoyl-ACP + Nicotinamide adenine dinucleotide phosphate  (cytosol)
   Genes: g.31863.CDS.233 or g.31863.CDS.3145

28. 3-oxoacyl-[acyl-carrier-protein] synthase (n-C12:1), EC 2.3.1.41
   cis-dec-3-enoyl-[acyl-carrier protein] (n-C10:1) + proton + Malonyl-[acyl-carrier protein] → 3-oxo-cis-dodec-5-enoyl-[acyl-carrier protein] + acyl carrier protein + carbon dioxide  (cytosol)

29. 12-methyl-tridecanoyl-ACPmalonyl-[acyl-carrier-protein] C-acyltransferase (decarboxylating)
   12-methyl-tridecanoyl-ACP + proton + Malonyl-[acyl-carrier protein] → 14-methyl-3-oxo-pentadecanoyl-ACP + acyl carrier protein + carbon dioxide  (cytosol)
   Genes: (g.31863.CDS.2057 or g.31863.CDS.884) and (g.31863.CDS.2894 or g.31863.CDS.2162)

30. 14-methyl-3-oxo-pentadecanoyl-ACPNADP+ oxidoreductase
   14-methyl-3-oxo-pentadecanoyl-ACP + proton + Nicotinamide adenine dinucleotide phosphate - reduced ⇌ 14-methyl-3-hydroxy-pentadecanoyl-ACP + Nicotinamide adenine dinucleotide phosphate  (cytosol)
   Genes: g.31863.CDS.1584 or g.31863.CDS.848 or g.31863.CDS.316 or g.31863.CDS.1230 or g.31863.CDS.2218 or g.31863.CDS.271 or g.31863.CDS.2586 or g.31863.CDS.721

31. 3-oxoacyl-[acyl-carrier-protein] synthase (n-C14:1), EC 2.3.1.41
   cis-dodec-5-enoyl-[acyl-carrier protein] (n-C12:1) + proton + Malonyl-[acyl-carrier protein] → 3-oxo-cis-myristol-7-eoyl-[acyl-carrier protein] + acyl carrier protein + carbon dioxide  (cytosol)

32. 3-oxoacyl-[acyl-carrier-protein] synthase (n-C16:0), EC 2.3.1.86
   proton + Malonyl-[acyl-carrier protein] + Myristoyl-ACP (n-C14:0ACP) → 3-Oxohexadecanoyl-[acyl-carrier protein] + acyl carrier protein + carbon dioxide  (cytosol)
   Genes: (g.31863.CDS.2894 or g.31863.CDS.2162) and (g.31863.CDS.2057 or g.31863.CDS.884)

33. 3-oxoacyl-[acyl-carrier-protein] reductase (n-C16:0), EC 1.1.1.100, 2.3.1.-, 2.3.1.85
   3-Oxohexadecanoyl-[acyl-carrier protein] + proton + Nicotinamide adenine dinucleotide phosphate - reduced ⇌ R-3-hydroxypalmitoyl-[acyl-carrier protein] + Nicotinamide adenine dinucleotide phosphate  (cytosol)
   Genes: g.31863.CDS.848 or g.31863.CDS.1584 or g.31863.CDS.271 or g.31863.CDS.721 or g.31863.CDS.2586 or g.31863.CDS.316 or g.31863.CDS.1230 or g.31863.CDS.2218

34. 3-oxoacyl-[acyl-carrier-protein] synthase (n-C16:1), EC 2.3.1.41
   proton + Malonyl-[acyl-carrier protein] + cis-tetradec-7-enoyl-[acyl-carrier protein] (n-C14:1) → 3-oxo-cis-palm-9-eoyl-[acyl-carrier protein] + acyl carrier protein + carbon dioxide  (cytosol)

35. 3-oxoacyl-[acyl-carrier-protein] synthase (n-C18:0), EC 2.3.1.41
   proton + Malonyl-[acyl-carrier protein] + Palmitoyl-ACP (n-C16:0ACP) → 3-Oxooctadecanoyl-[acyl-carrier protein] + acyl carrier protein + carbon dioxide  (cytosol)
   Genes: (g.31863.CDS.884 or g.31863.CDS.2057) and (g.31863.CDS.2894 or g.31863.CDS.2162)

36. 3-oxoacyl-[acyl-carrier-protein] reductase (n-C18:0), EC 1.1.1.100
   3-Oxooctadecanoyl-[acyl-carrier protein] + proton + Nicotinamide adenine dinucleotide phosphate - reduced ⇌ (R)-3-Hydroxyoctadecanoyl-[acyl-carrier protein] + Nicotinamide adenine dinucleotide phosphate  (cytosol)
   Genes: g.31863.CDS.848 or g.31863.CDS.1584 or g.31863.CDS.721 or g.31863.CDS.2586 or g.31863.CDS.271 or g.31863.CDS.1230 or g.31863.CDS.2218 or g.31863.CDS.316

37. 3-oxoacyl-[acyl-carrier-protein] synthase (n-C18:1), EC 2.3.1.179
   proton + cis-hexadec-9-enoyl-[acyl-carrier protein] (n-C16:1) + Malonyl-[acyl-carrier protein] → 3-oxo-cis-vacc-11-enoyl-[acyl-carrier protein] + acyl carrier protein + carbon dioxide  (cytosol)

38. 2-methylpropionyl-ACPmalonyl-[acyl-carrier-protein] C-acyltransferase (decarboxylating)
   2-methylpropionyl-ACP,isobutyryl-ACP + proton + Malonyl-[acyl-carrier protein] → 4-methyl-3-oxo-pentanoyl-ACP + acyl carrier protein + carbon dioxide  (cytosol)
   Genes: (g.31863.CDS.2894 or g.31863.CDS.2162) and (g.31863.CDS.2057 or g.31863.CDS.884)

39. 4-methyl-3-oxo-pentanoyl-ACPNADP+ oxidoreductase
   4-methyl-3-oxo-pentanoyl-ACP + proton + Nicotinamide adenine dinucleotide phosphate - reduced ⇌ 4-methyl-3-hydroxy-pentanoyl-ACP + Nicotinamide adenine dinucleotide phosphate  (cytosol)
   Genes: g.31863.CDS.1584 or g.31863.CDS.848 or g.31863.CDS.2218 or g.31863.CDS.1230 or g.31863.CDS.316 or g.31863.CDS.721 or g.31863.CDS.2586 or g.31863.CDS.271

40. 3-methylbutanoyl-ACPmalonyl-[acyl-carrier-protein] C-acyltransferase (decarboxylating)
   3-methylbutanoyl-ACP,isovaleryl-ACP + proton + Malonyl-[acyl-carrier protein] → 5-methyl-3-oxo-hexanoyl-ACP + acyl carrier protein + carbon dioxide  (cytosol)
   Genes: (g.31863.CDS.2894 or g.31863.CDS.2162) and (g.31863.CDS.884 or g.31863.CDS.2057)

41. 5-methyl-3-oxo-hexanoyl-ACPNADP+ oxidoreductase
   5-methyl-3-oxo-hexanoyl-ACP + proton + Nicotinamide adenine dinucleotide phosphate - reduced ⇌ 5-methyl-3-hydroxy-hexanoyl-ACP + Nicotinamide adenine dinucleotide phosphate  (cytosol)
   Genes: g.31863.CDS.848 or g.31863.CDS.1584 or g.31863.CDS.271 or g.31863.CDS.2586 or g.31863.CDS.721 or g.31863.CDS.316 or g.31863.CDS.1230 or g.31863.CDS.2218

42. 5-methyl-3-hydroxy-hexanoyl-ACP hydro-lyase
   5-methyl-3-hydroxy-hexanoyl-ACP → 5-methyl-trans-hex-2-enoyl-ACP + Water  (cytosol)
   Genes: unknown gene

43. 5mthex2eACP[c][e]:nad[c]P+ oxidoreductase (A-specific)
   5-methyl-trans-hex-2-enoyl-ACP + proton + Nicotinamide adenine dinucleotide phosphate - reduced → 5-methyl-hexanoyl-ACP + Nicotinamide adenine dinucleotide phosphate  (cytosol)
   Genes: g.31863.CDS.233 or g.31863.CDS.3145

44. 5-methyl-hexanoyl-ACPmalonyl-[acyl-carrier-protein] C-acyltransferase (decarboxylating)
   5-methyl-hexanoyl-ACP + proton + Malonyl-[acyl-carrier protein] → 7-methyl-3-oxo-octanoyl-ACP + acyl carrier protein + carbon dioxide  (cytosol)
   Genes: (g.31863.CDS.2057 or g.31863.CDS.884) and (g.31863.CDS.2162 or g.31863.CDS.2894)

45. 7-methyl-3-oxo-octanoyl-ACPNADP+ oxidoreductase
   7-methyl-3-oxo-octanoyl-ACP + proton + Nicotinamide adenine dinucleotide phosphate - reduced ⇌ 7-methyl-3-hydroxy-octanoyl-ACP + Nicotinamide adenine dinucleotide phosphate  (cytosol)
   Genes: g.31863.CDS.1584 or g.31863.CDS.848 or g.31863.CDS.316 or g.31863.CDS.1230 or g.31863.CDS.2218 or g.31863.CDS.271 or g.31863.CDS.721 or g.31863.CDS.2586

46. 7-methyl-3-hydroxy-octanoyl-ACP hydro-lyase
   7-methyl-3-hydroxy-octanoyl-ACP → 7-methyl-trans-oct-2-enoyl-ACP + Water  (cytosol)
   Genes: unknown gene

47. 7mtoct2eACP[c][e]:nad[c]P+ oxidoreductase (A-specific)
   7-methyl-trans-oct-2-enoyl-ACP + proton + Nicotinamide adenine dinucleotide phosphate - reduced → 7-methyl-octanoyl-ACP + Nicotinamide adenine dinucleotide phosphate  (cytosol)
   Genes: g.31863.CDS.3145 or g.31863.CDS.233

48. 7-methyl-octanoyl-ACPmalonyl-[acyl-carrier-protein] C-acyltransferase (decarboxylating)
   7-methyl-octanoyl-ACP + proton + Malonyl-[acyl-carrier protein] → 9-methyl-3-oxo-decanoyl-ACP + acyl carrier protein + carbon dioxide  (cytosol)
   Genes: (g.31863.CDS.2057 or g.31863.CDS.884) and (g.31863.CDS.2162 or g.31863.CDS.2894)

49. 9-methyl-3-oxo-decanoyl-ACPNADP+ oxidoreductase
   9-methyl-3-oxo-decanoyl-ACP + proton + Nicotinamide adenine dinucleotide phosphate - reduced ⇌ 9-methyl-3-hydroxy-decanoyl-ACP + Nicotinamide adenine dinucleotide phosphate  (cytosol)
   Genes: g.31863.CDS.848 or g.31863.CDS.1584 or g.31863.CDS.271 or g.31863.CDS.2586 or g.31863.CDS.721 or g.31863.CDS.316 or g.31863.CDS.2218 or g.31863.CDS.1230

50. 9-methyl-3-hydroxy-decanoyl-ACP hydro-lyase
   9-methyl-3-hydroxy-decanoyl-ACP → 9-methyl-trans-dec-2-enoyl-ACP + Water  (cytosol)
   Genes: unknown gene

51. 9mtdec2eACP[c][e]:nad[c]P+ oxidoreductase (A-specific
   9-methyl-trans-dec-2-enoyl-ACP + proton + Nicotinamide adenine dinucleotide phosphate - reduced → 9-methyl-decanoyl-ACP + Nicotinamide adenine dinucleotide phosphate  (cytosol)
   Genes: g.31863.CDS.233 or g.31863.CDS.3145

52. 9-methyl-decanoyl-ACPmalonyl-[acyl-carrier-protein] C-acyltransferase (decarboxylating)
   9-methyl-decanoyl-ACP + proton + Malonyl-[acyl-carrier protein] → 11-methyl-3-oxo-dodecanoyl-ACP + acyl carrier protein + carbon dioxide  (cytosol)
   Genes: (g.31863.CDS.2057 or g.31863.CDS.884) and (g.31863.CDS.2162 or g.31863.CDS.2894)

53. 11-methyl-3-oxo-dodecanoyl-ACPNADP+ oxidoreductase
   11-methyl-3-oxo-dodecanoyl-ACP + proton + Nicotinamide adenine dinucleotide phosphate - reduced ⇌ 11-methyl-3-hydroxy-dodecanoyl-ACP + Nicotinamide adenine dinucleotide phosphate  (cytosol)
   Genes: g.31863.CDS.1230 or g.31863.CDS.2218 or g.31863.CDS.316 or g.31863.CDS.2586 or g.31863.CDS.721 or g.31863.CDS.271 or g.31863.CDS.1584 or g.31863.CDS.848

54. 11-methyl-3-hydroxy-dodecanoyl-ACP hydro-lyase
   11-methyl-3-hydroxy-dodecanoyl-ACP → 11-methyl-trans-dodec-2-enoyl-ACP + Water  (cytosol)
   Genes: unknown gene

55. 11mtddec2eACP[c][e]:nad[c]P+ oxidoreductase (A-specific)
   11-methyl-trans-dodec-2-enoyl-ACP + proton + Nicotinamide adenine dinucleotide phosphate - reduced → 11-methyl-dodecanoyl-ACP + Nicotinamide adenine dinucleotide phosphate  (cytosol)
   Genes: g.31863.CDS.233 or g.31863.CDS.3145

56. 4-methyl-3-oxo-hexanoyl-ACPmalonyl-[acyl-carrier-protein] C-acyltransferase (decarboxylating)
   2-methylbutanoyl-ACP,2-methylbutyryl-ACP + proton + Malonyl-[acyl-carrier protein] → 4-methyl-3-oxo-hexanoyl-ACP + acyl carrier protein + carbon dioxide  (cytosol)
   Genes: (g.31863.CDS.2162 or g.31863.CDS.2894) and (g.31863.CDS.2057 or g.31863.CDS.884)

57. 4-methyl-3-oxo-hexanoyl-ACPNADP+ oxidoreductase
   4-methyl-3-oxo-hexanoyl-ACP + proton + Nicotinamide adenine dinucleotide phosphate - reduced ⇌ 4-methyl-3-hydroxy-hexanoyl-ACP + Nicotinamide adenine dinucleotide phosphate  (cytosol)
   Genes: g.31863.CDS.721 or g.31863.CDS.2586 or g.31863.CDS.271 or g.31863.CDS.2218 or g.31863.CDS.1230 or g.31863.CDS.316 or g.31863.CDS.848 or g.31863.CDS.1584

58. 4-methyl-3-hydroxy-hexanoyl-ACP hydro-lyase
   4-methyl-3-hydroxy-hexanoyl-ACP → 4-methyl-trans-hex-2-enoyl-ACP + Water  (cytosol)
   Genes: unknown gene

59. 4mthex2eACP[c][e]:nad[c]P+ oxidoreductase (A-specific)
   4-methyl-trans-hex-2-enoyl-ACP + proton + Nicotinamide adenine dinucleotide phosphate - reduced → 4-methyl-hexanoyl-ACP + Nicotinamide adenine dinucleotide phosphate  (cytosol)
   Genes: g.31863.CDS.233 or g.31863.CDS.3145

60. 4-methyl-hexanoyl-ACPmalonyl-[acyl-carrier-protein] C-acyltransferase (decarboxylating)
   4-methyl-hexanoyl-ACP + proton + Malonyl-[acyl-carrier protein] → 6-methyl-3-oxo-octanoyl-ACP + acyl carrier protein + carbon dioxide  (cytosol)
   Genes: (g.31863.CDS.2162 or g.31863.CDS.2894) and (g.31863.CDS.2057 or g.31863.CDS.884)

61. 6-methyl-3-oxo-octanoyl-ACPNADP+ oxidoreductase
   6-methyl-3-oxo-octanoyl-ACP + proton + Nicotinamide adenine dinucleotide phosphate - reduced ⇌ 6-methyl-3-hydroxy-octanoyl-ACP + Nicotinamide adenine dinucleotide phosphate  (cytosol)
   Genes: g.31863.CDS.1584 or g.31863.CDS.848 or g.31863.CDS.316 or g.31863.CDS.2218 or g.31863.CDS.1230 or g.31863.CDS.271 or g.31863.CDS.2586 or g.31863.CDS.721

62. 6-methyl-3-hydroxy-octanoyl-ACP hydro-lyase
   6-methyl-3-hydroxy-octanoyl-ACP → 6-methyl-trans-oct-2-enoyl-ACP + Water  (cytosol)
   Genes: unknown gene

63. 6mtoct2eACP[c][e]:nad[c]P+ oxidoreductase (A-specific)
   6-methyl-trans-oct-2-enoyl-ACP + proton + Nicotinamide adenine dinucleotide phosphate - reduced → 6-methyl-octanoyl-ACP + Nicotinamide adenine dinucleotide phosphate  (cytosol)
   Genes: g.31863.CDS.3145 or g.31863.CDS.233

Subsystem: Fatty acid synthesis